Glycerophospholipid metabolism in Staphylococcus aureus subsp aureus str Newman (part 2 of 2)
Subsystem of AGORA2 Staphylococcus aureus subsp aureus str Newman, a genome-scale metabolic model of Staphylococcus aureus subsp aureus str Newman, version 2.01. It holds 161 reactions and 22 genes.

reaction | equation | compartment | EC | gene rule | PMID
PGSAI14: isotetradecanoyl-CDPdiacylglycerolsn-glycerol-3-phosphate 3-phosphatidyltransferase | CDP-1,2-diisotetradecanoylglycerol (12-methyl-tridecanoyl, iso-C14) + Glycerol 3-phosphate → CMP + H+ + Phosphatidylglycerophosphate (12-methyltridecanoyl, iso-C14) | cytosol | 2.7.8.5 | CNH35_RS06865 | -
G3PATI15: isopentadecanoyl-glycerol-3-phosphate O-acyltransferase | Glycerol 3-phosphate + H+ + fa3coa,Iso-C15:0 CoA Isopentadecanoyl-CoA → 1-isopentadecanoyl-sn-glycerol 3-phosphate (13-methyl-tetradecanoyl, iso-C15) + CoA | cytosol | 2.3.1.15 | CNH35_RS06570 and CNH35_RS07300 | -
ACOAAGPATI15: isopentadecanoyl-1-acylglycerol-3-phosphate O-acyltransferase | 1-isopentadecanoyl-sn-glycerol 3-phosphate (13-methyl-tetradecanoyl, iso-C15) + fa3coa,Iso-C15:0 CoA Isopentadecanoyl-CoA → CoA + H+ + 1,2-diisopentadecanoyl-sn-glycerol 3-phosphate (13-methyl-tetradecanoyl, iso-C15) | cytosol | 2.3.1.51 | CNH35_RS09245 | -
DASYNI15: isopentadecanoyl-phosphatidate cytidylyltransferase | CTP + H+ + 1,2-diisopentadecanoyl-sn-glycerol 3-phosphate (13-methyl-tetradecanoyl, iso-C15) → CDP-1,2-diisopentadecanoylglycerol (13-methyl-tetradecanoyl, iso-C15) + Diphosphate | cytosol | 2.7.7.41 | CNH35_RS06745 | -
PGSAI15: isopentadecanoyl-CDPdiacylglycerolsn-glycerol-3-phosphate 3-phosphatidyltransferase | CDP-1,2-diisopentadecanoylglycerol (13-methyl-tetradecanoyl, iso-C15) + Glycerol 3-phosphate → CMP + H+ + Phosphatidylglycerophosphate (13-methyltetradecanoyl, iso-C15) | cytosol | 2.7.8.5 | CNH35_RS06865 | -
G3PATI16: isohexadecanoyl-glycerol-3-phosphate O-acyltransferase | Glycerol 3-phosphate + H+ + fa6coa,Iso-C16:0 CoA Isohexadecanoyl-CoA → 1-isohexadecanoyl-sn-glycerol 3-phosphate (14-methyl-pentadecanoyl, iso-C16) + CoA | cytosol | 2.3.1.15 | CNH35_RS06570 and CNH35_RS07300 | -
ACOAAGPATI16: isohexadecanoyl-1-acylglycerol-3-phosphate O-acyltransferase | 1-isohexadecanoyl-sn-glycerol 3-phosphate (14-methyl-pentadecanoyl, iso-C16) + fa6coa,Iso-C16:0 CoA Isohexadecanoyl-CoA → CoA + H+ + 1,2-diisohexadecanoyl-sn-glycerol 3-phosphate (14-methyl-pentadecanoyl, iso-C16) | cytosol | 2.3.1.51 | CNH35_RS09245 | -
DASYNI16: isohexadecanoyl-phosphatidate cytidylyltransferase | CTP + H+ + 1,2-diisohexadecanoyl-sn-glycerol 3-phosphate (14-methyl-pentadecanoyl, iso-C16) → CDP-1,2-diisohexadecanoylglycerol (14-methyl-pentadecanoyl, iso-C16) + Diphosphate | cytosol | 2.7.7.41 | CNH35_RS06745 | -
PGSAI16: isohexadecanoyl-CDPdiacylglycerolsn-glycerol-3-phosphate 3-phosphatidyltransferase | CDP-1,2-diisohexadecanoylglycerol (14-methyl-pentadecanoyl, iso-C16) + Glycerol 3-phosphate → CMP + H+ + Phosphatidylglycerophosphate (14-methylpentadecanoyl, iso-C16) | cytosol | 2.7.8.5 | CNH35_RS06865 | -
G3PATI17: isoheptadecanoyl-glycerol-3-phosphate O-acyltransferase | Glycerol 3-phosphate + fa11coa, Iso-C17:0 CoA Isoheptadecanoyl-CoA → 1-isoheptadecanoyl-sn-glycerol 3-phosphate (15-methyl-hexadecanoyl, iso-C17) + CoA | cytosol | 2.3.1.15 | CNH35_RS07300 and CNH35_RS06570 | -
ACOAAGPATI17: isoheptadecanoyl-1-acylglycerol-3-phosphate O-acyltransferase | 1-isoheptadecanoyl-sn-glycerol 3-phosphate (15-methyl-hexadecanoyl, iso-C17) + fa11coa, Iso-C17:0 CoA Isoheptadecanoyl-CoA → CoA + 1,2-diisoheptadecanoyl-sn-glycerol 3-phosphate (15-methyl-hexadecanoyl, iso-C17) | cytosol | 2.3.1.51 | CNH35_RS09245 | -
DASYNI17: isoheptadecanoyl-phosphatidate cytidylyltransferase | CTP + H+ + 1,2-diisoheptadecanoyl-sn-glycerol 3-phosphate (15-methyl-hexadecanoyl, iso-C17) → CDP-1,2-diisoheptadecanoylglycerol (15-methyl-hexadecanoyl, iso-C17) + Diphosphate | cytosol | 2.7.7.41 | CNH35_RS06745 | -
PGSAI17: isoheptadecanoyl-CDPdiacylglycerolsn-glycerol-3-phosphate 3-phosphatidyltransferase | CDP-1,2-diisoheptadecanoylglycerol (15-methyl-hexadecanoyl, iso-C17) + Glycerol 3-phosphate → CMP + H+ + Phosphatidylglycerophosphate (15-methyl-hexadecanoyl, iso-C17) | cytosol | 2.7.8.5 | CNH35_RS06865 | -
PGPPI17: isoheptadecanoyl-Phosphatidylglycerophosphate phosphohydrolase | H2O + Phosphatidylglycerophosphate (15-methyl-hexadecanoyl, iso-C17) → Phosphatidylglycerol (15-methyl-hexadecanoyl, iso-C17) + phosphate | cytosol | 3.1.3.27 | - | -
PSSAI17: isoheptadecanoyl-CDPdiacylglycerol-serine O-phosphatidyltransferase | CDP-1,2-diisoheptadecanoylglycerol (15-methyl-hexadecanoyl, iso-C17) + L-serine → CMP + H+ + Phosphatidylserine (15-methyl-hexadecanoyl, iso-C17) | cytosol | 2.7.8.8 | - | -
PSDI17: isoheptadecanoyl-phosphatidylserine decarboxylase | H+ + Phosphatidylserine (15-methyl-hexadecanoyl, iso-C17) → CO2 + Phosphatidylethanolamine (15-methyl-hexadecanoyl, iso-C17) | cytosol | 4.1.1.65 | - | -
PAI17P: isoheptadecanoyl-phosphatidic acid phosphatase | H2O + 1,2-diisoheptadecanoyl-sn-glycerol 3-phosphate (15-methyl-hexadecanoyl, iso-C17) → 1,2-Diisoheptadecanoyl-sn-glycerol + phosphate | cytosol | 3.1.3.4 | - | -
IHDGK: isoheptadecanoyl-Diacylglycerol kinase | 1,2-Diisoheptadecanoyl-sn-glycerol + ATP → ADP + H+ + 1,2-diisoheptadecanoyl-sn-glycerol 3-phosphate (15-methyl-hexadecanoyl, iso-C17) | cytosol | 2.7.1.107 | CNH35_RS08440 | -
G3PCT: glycerol-3-phosphate cytidylyltransferase | CTP + Glycerol 3-phosphate + H+ → CDPglycerol + Diphosphate | cytosol | 2.7.7.39 | CNH35_RS03600 | -
G3PD1: Glycerol-3-Phosphate Dehydrogenase (NAD) | Glycerol 3-phosphate + NAD+ ⇌ Dihydroxyacetone phosphate + H+ + NADH | cytosol | 1.1.1.94 | CNH35_RS07935 | -
ALKP: Alkaline Phosphatase | Dihydroxyacetone phosphate + H2O → glycerone + phosphate | cytosol | 3.1.3.1 | CNH35_RS14830 | -
G3PD2: glycerol-3-phosphate dehydrogenase (NADP) | Glycerol 3-phosphate + NADP+ → Dihydroxyacetone phosphate + H+ + NADPH | cytosol | 1.1.1.94 | CNH35_RS07935 | -
G3PD5: glycerol-3-phosphate dehydrogenase (ubiquinone-8) | Glycerol 3-phosphate + Ubiquinone-8 → Dihydroxyacetone phosphate + Ubiquinol-8 | cytosol | 1.1.99.5 | CNH35_RS06950 | -
G3PD6: glycerol-3-phosphate dehydrogenase (menaquinone-8) | Glycerol 3-phosphate + Menaquinone 8 → Dihydroxyacetone phosphate + Menaquinol 8 | cytosol | 1.1.99.5 | CNH35_RS06950 | -
G3PD7: glycerol-3-phosphate dehydrogenase (demethylmenaquinone-8) | 2-Demethylmenaquinone 8 + Glycerol 3-phosphate → 2-Demethylmenaquinol 8 + Dihydroxyacetone phosphate | cytosol | 1.1.99.5 | CNH35_RS06950 | -
G3PD8i: glycerol 3 phosphate dehydrogenase FAD irreversible | FAD + Glycerol 3-phosphate → Dihydroxyacetone phosphate + FADH2 | cytosol | - | CNH35_RS06950 | -
PSSA180: Phosphatidylserine syntase (n-C18:0) | CDP-1,2-dioctadecanoylglycerol + L-serine → CMP + H+ + phosphatidylserine (dioctadecanoyl, n-C18:0) | cytosol | 2.7.8.8 | - | -
PSD180: Phosphatidylserine decarboxylase (n-C18:0) | H+ + phosphatidylserine (dioctadecanoyl, n-C18:0) → CO2 + phosphatidylethanolamine (dioctadecanoyl, n-C18:0) | cytosol | 4.1.1.65 | - | -
AIPDUDPMG: anteisopentadecanoyl-UDP-glucosyltransferase (monoglucosyl) | 1,2-Dianteisopentadecanoyl-sn-glycerol + UDPglucose ⇌ H+ + Monoglucosyl-1,2 dianteisopentadecanoylglycerol + UDP | cytosol | - | CNH35_RS05100 | -
AIPDUDPG: anteisopentadecanoyl-UDP-glucosyltransferase (diglucosyl) | Monoglucosyl-1,2 dianteisopentadecanoylglycerol + UDPglucose ⇌ Diglucosyl-1,2 dianteisopentadecanoylglycerol + H+ + UDP | cytosol | - | CNH35_RS05100 | -
APAT: apolipoprotein N acyl transferase | Acetyl-CoA + H2O + 2,3,4,5-Tetrahydrodipicolinate ⇌ N Acetyl L 2 amino 6 oxopimelate + CoA | cytosol | 2.3.1.- | 426430.8.993.peg | -
CHCOAL: 6-carboxyhexanoate-CoA ligase | ATP + CoA + Pimelate → AMP + Pimeloyl-CoA + Diphosphate | cytosol | 6.2.1.14 | - | -
DAGK120: diacylglycerol kinase (n-C12:0) | 1,2-Diacyl-sn-glycerol (didodecanoyl, n-C12:0) + ATP → ADP + H+ + 1,2-didodecanoyl-sn-glycerol 3-phosphate | cytosol | 2.7.1.107 | CNH35_RS08440 | -
DAGK140: diacylglycerol kinase (n-C14:0) | 1,2-Diacyl-sn-glycerol (ditetradecanoyl, n-C14:0) + ATP → ADP + H+ + 1,2-ditetradecanoyl-sn-glycerol 3-phosphate | cytosol | 2.7.1.107 | CNH35_RS08440 | -
DAGK141: diacylglycerol kinase (n-C14:1) | 1,2-Diacyl-sn-glycerol (ditetradec-7-enoyl, n-C14:1) + ATP → ADP + H+ + 1,2-ditetradec-7-enoyl-sn-glycerol 3-phosphate | cytosol | 2.7.1.107 | CNH35_RS08440 | -
DAGK160: diacylglycerol kinase (n-C16:0) | 1,2-Diacyl-sn-glycerol (dihexadecanoyl, n-C16:0) + ATP → ADP + H+ + 1,2-dihexadecanoyl-sn-glycerol 3-phosphate | cytosol | 2.7.1.107 | CNH35_RS08440 | -
DAGK161: diacylglycerol kinase (n-C16:1) | 1,2-Diacyl-sn-glycerol (dihexadec-9-enoyl, n-C16:1) + ATP → ADP + H+ + 1,2-dihexadec-9-enoyl-sn-glycerol 3-phosphate | cytosol | 2.7.1.107 | CNH35_RS08440 | -
DAGK181: diacylglycerol kinase (n-C18:1) | 1,2-Diacyl-sn-glycerol (dioctadec-11-enoyl, n-C18:1) + ATP → ADP + H+ + 1,2-dioctadec-11-enoyl-sn-glycerol 3-phosphate | cytosol | 2.7.1.107 | CNH35_RS08440 | -
GPDDA1: Glycerophosphodiester Phosphodiesterase (Glycerophosphocholine) | sn-Glycero-3-phosphocholine + H2O → Choline + Glycerol 3-phosphate + H+ | cytosol | 3.1.4.2, 3.1.4.46 | CNH35_RS05665 or (CNH35_RS04820 or CNH35_RS09210 or CNH35_RS00920) | -
IAPDGK: anteisopentadecanoyl-Diacylglycerol kinase | 1,2-Dianteisopentadecanoyl-sn-glycerol + ATP → ADP + H+ + 1,2-dianteisopentadecanoyl-sn-glycerol 3-phosphate (12-methyl-tetradecanoyl, anteiso-C15) | cytosol | 2.7.1.107 | CNH35_RS08440 | -
IHXDGK: isohexadecanoyl-Diacylglycerol kinase | 1,2-Diisohexadecanoyl-sn-glycerol + ATP → ADP + H+ + 1,2-diisohexadecanoyl-sn-glycerol 3-phosphate (14-methyl-pentadecanoyl, iso-C16) | cytosol | 2.7.1.107 | CNH35_RS08440 | -
IPDGK: isopentadecanoyl-Diacylglycerol kinase | 1,2-Diisopentadecanoyl-sn-glycerol + ATP → ADP + H+ + 1,2-diisopentadecanoyl-sn-glycerol 3-phosphate (13-methyl-tetradecanoyl, iso-C15) | cytosol | 2.7.1.107 | CNH35_RS08440 | -
ITDGK: isotetradecanoyl-Diacylglycerol kinase | 1,2-Diisotetradecanoyl-sn-glycerol + ATP → ADP + H+ + 1,2-diisotetradecanoyl-sn-glycerol 3-phosphate (12-methyl-tridecanoyl, iso-C14) | cytosol | 2.7.1.107 | CNH35_RS08440 | -
LPLIPAL1E120: Lysophospholipase L1 (2-acylglycerophosphoethanolamine, n-C12:0) | 1-Acyl-sn-glycero-3-phosphoethanolamine (n-C12:0) + H2O → laurate + sn-Glycero-3-phosphoethanolamine + H+ | cytosol | 3.1.1.5 | CNH35_RS06955 or CNH35_RS09455 | -
GPDDA2: Glycerophosphodiester phosphodiesterase (Glycerophosphoethanolamine) | sn-Glycero-3-phosphoethanolamine + H2O → Ethanolamine + Glycerol 3-phosphate + H+ | cytosol | 3.1.4.46 | CNH35_RS05665 or (CNH35_RS00920 or CNH35_RS09210 or CNH35_RS04820) | -
LPLIPAL1E140: Lysophospholipase L1 (2-acylglycerophosphoethanolamine, n-C14:0) | 1-Acyl-sn-glycero-3-phosphoethanolamine (n-C14:0) + H2O → sn-Glycero-3-phosphoethanolamine + H+ + tetradecanoate (n-C14:0) | cytosol | 3.1.1.5 | CNH35_RS06955 or CNH35_RS09455 | -
LPLIPAL1E141: Lysophospholipase L1 (2-acylglycerophosphoethanolamine, n-C14:1) | 1-Acyl-sn-glycero-3-phosphoethanolamine (n-C14:1) + H2O → sn-Glycero-3-phosphoethanolamine + H+ + tetradecenoate (n-C14:1) | cytosol | 3.1.1.5 | CNH35_RS09455 or CNH35_RS06955 | -
LPLIPAL1E160: Lysophospholipase L1 (2-acylglycerophosphoethanolamine, n-C16:0) | 1-Acyl-sn-glycero-3-phosphoethanolamine (n-C16:0) + H2O → sn-Glycero-3-phosphoethanolamine + H+ + Hexadecanoate (n-C16:0) | cytosol | 3.1.1.5 | CNH35_RS06955 or CNH35_RS09455 | -
LPLIPAL1E161: Lysophospholipase L1 (2-acylglycerophosphoethanolamine, n-C16:1) | 1-Acyl-sn-glycero-3-phosphoethanolamine (n-C16:1) + H2O → sn-Glycero-3-phosphoethanolamine + H+ + Hexadecenoate (n-C16:1) | cytosol | 3.1.1.5 | CNH35_RS06955 or CNH35_RS09455 | -
LPLIPAL1E180: Lysophospholipase L1 (2-acylglycerophosphoethanolamine, n-C18:0) | 1-Acyl-sn-glycero-3-phosphoethanolamine (n-C18:0) + H2O → sn-Glycero-3-phosphoethanolamine + H+ + octadecanoate (n-C18:0) | cytosol | 3.1.1.5 | CNH35_RS09455 or CNH35_RS06955 | -
LPLIPAL1E181: Lysophospholipase L1 (2-acylglycerophosphoethanolamine, n-C18:1) | 1-Acyl-sn-glycero-3-phosphoethanolamine (n-C18:1) + H2O → sn-Glycero-3-phosphoethanolamine + H+ + octadecenoate (n-C18:1) | cytosol | 3.1.1.5 | CNH35_RS06955 or CNH35_RS09455 | -
LPLIPAL1G120: Lysophospholipase L1 (2-acylglycerophosphoglycerol, n-C12:0) | 1-Acyl-sn-glycero-3-phosphoglycerol (n-C12:0) + H2O → laurate + Glycerophosphoglycerol + H+ | cytosol | 3.1.1.5 | CNH35_RS09455 or CNH35_RS06955 | -
GPDDA4: Glycerophosphodiester phosphodiesterase (Glycerophosphoglycerol) | Glycerophosphoglycerol + H2O → Glycerol 3-phosphate + Glycerol + H+ | cytosol | 3.1.4.46 | CNH35_RS05665 or (CNH35_RS09210 or CNH35_RS04820 or CNH35_RS00920) | -
LPLIPAL1G140: Lysophospholipase L1 (2-acylglycerophosphoglycerol, n-C14:0) | 1-Acyl-sn-glycero-3-phosphoglycerol (n-C14:0) + H2O → Glycerophosphoglycerol + H+ + tetradecanoate (n-C14:0) | cytosol | 3.1.1.5 | CNH35_RS06955 or CNH35_RS09455 | -
LPLIPAL1G141: Lysophospholipase L1 (2-acylglycerophosphoglycerol, n-C14:1) | 1-Acyl-sn-glycero-3-phosphoglycerol (n-C14:1) + H2O → Glycerophosphoglycerol + H+ + tetradecenoate (n-C14:1) | cytosol | 3.1.1.5 | CNH35_RS09455 or CNH35_RS06955 | -
LPLIPAL1G160: Lysophospholipase L1 (2-acylglycerophosphoglycerol, n-C16:0) | 1-Acyl-sn-glycero-3-phosphoglycerol (n-C16:0) + H2O → Glycerophosphoglycerol + H+ + Hexadecanoate (n-C16:0) | cytosol | 3.1.1.5 | CNH35_RS09455 or CNH35_RS06955 | -
LPLIPAL1G161: Lysophospholipase L1 (2-acylglycerophosphoglycerol, n-C16:1) | 1-Acyl-sn-glycero-3-phosphoglycerol (n-C16:1) + H2O → Glycerophosphoglycerol + H+ + Hexadecenoate (n-C16:1) | cytosol | 3.1.1.5 | CNH35_RS06955 or CNH35_RS09455 | -
LPLIPAL1G180: Lysophospholipase L1 (2-acylglycerophosphoglycerol, n-C18:0) | 1-Acyl-sn-glycero-3-phosphoglycerol (n-C18:0) + H2O → Glycerophosphoglycerol + H+ + octadecanoate (n-C18:0) | cytosol | 3.1.1.5 | CNH35_RS09455 or CNH35_RS06955 | -
LPLIPAL1G181: Lysophospholipase L1 (2-acylglycerophosphoglycerol, n-C18:1) | 1-Acyl-sn-glycero-3-phosphoglycerol (n-C18:1) + H2O → Glycerophosphoglycerol + H+ + octadecenoate (n-C18:1) | cytosol | 3.1.1.5 | CNH35_RS06955 or CNH35_RS09455 | -
LPLIPAL2A120: Lysophospholipase L2 (2-acylglycerophosphotidate, n-C12:0) | 2-dodecanoyl-sn-glycerol 3-phosphate + H2O → laurate + Glycerol 3-phosphate + 2 H+ | cytosol | 3.1.1.5 | CNH35_RS06955 or CNH35_RS09455 | -
LPLIPAL2A140: Lysophospholipase L2 (2-acylglycerophosphotidate, n-C14:0) | 2-tetradecanoyl-sn-glycerol 3-phosphate + H2O → Glycerol 3-phosphate + 2 H+ + tetradecanoate (n-C14:0) | cytosol | 3.1.1.5 | CNH35_RS06955 or CNH35_RS09455 | -
LPLIPAL2A141: Lysophospholipase L2 (2-acylglycerophosphotidate, n-C14:1) | 2-tetradec-7-enoyl-sn-glycerol 3-phosphate + H2O → Glycerol 3-phosphate + 2 H+ + tetradecenoate (n-C14:1) | cytosol | 3.1.1.5 | CNH35_RS09455 or CNH35_RS06955 | -
LPLIPAL2A160: Lysophospholipase L2 (2-acylglycerophosphotidate, n-C16:0) | 2-hexadecanoyl-sn-glycerol 3-phosphate + H2O → Glycerol 3-phosphate + 2 H+ + Hexadecanoate (n-C16:0) | cytosol | 3.1.1.5 | CNH35_RS06955 or CNH35_RS09455 | -
LPLIPAL2A161: Lysophospholipase L2 (2-acylglycerophosphotidate, n-C16:1) | 2-hexadec-9-enoyl-sn-glycerol 3-phosphate + H2O → Glycerol 3-phosphate + 2 H+ + Hexadecenoate (n-C16:1) | cytosol | 3.1.1.5 | CNH35_RS06955 or CNH35_RS09455 | -
LPLIPAL2A180: Lysophospholipase L2 (2-acylglycerophosphotidate, n-C18:0) | 2-octadecanoyl-sn-glycerol 3-phosphate + H2O → Glycerol 3-phosphate + 2 H+ + octadecanoate (n-C18:0) | cytosol | 3.1.1.5 | CNH35_RS06955 or CNH35_RS09455 | -
LPLIPAL2A181: Lysophospholipase L2 (2-acylglycerophosphotidate, n-C18:1) | 2-octadec-11-enoyl-sn-glycerol 3-phosphate + H2O → Glycerol 3-phosphate + 2 H+ + octadecenoate (n-C18:1) | cytosol | 3.1.1.5 | CNH35_RS09455 or CNH35_RS06955 | -
LPLIPAL2E120: Lysophospholipase L2 (2-acylglycerophosphoethanolamine, n-C12:0) | 2-Acyl-sn-glycero-3-phosphoethanolamine (n-C12:0) + H2O → laurate + sn-Glycero-3-phosphoethanolamine + H+ | cytosol | 3.1.1.5 | CNH35_RS09455 or CNH35_RS06955 | -
LPLIPAL2E140: Lysophospholipase L2 (2-acylglycerophosphoethanolamine, n-C14:0) | 2-Acyl-sn-glycero-3-phosphoethanolamine (n-C14:0) + H2O → sn-Glycero-3-phosphoethanolamine + H+ + tetradecanoate (n-C14:0) | cytosol | 3.1.1.5 | CNH35_RS09455 or CNH35_RS06955 | -
LPLIPAL2E141: Lysophospholipase L2 (2-acylglycerophosphoethanolamine, n-C14:1) | 2-Acyl-sn-glycero-3-phosphoethanolamine (n-C14:1) + H2O → sn-Glycero-3-phosphoethanolamine + H+ + tetradecenoate (n-C14:1) | cytosol | 3.1.1.5 | CNH35_RS06955 or CNH35_RS09455 | -
LPLIPAL2E160: Lysophospholipase L2 (2-acylglycerophosphoethanolamine, n-C16:0) | 2-Acyl-sn-glycero-3-phosphoethanolamine (n-C16:0) + H2O → sn-Glycero-3-phosphoethanolamine + H+ + Hexadecanoate (n-C16:0) | cytosol | 3.1.1.5 | CNH35_RS06955 or CNH35_RS09455 | -
LPLIPAL2E161: Lysophospholipase L2 (2-acylglycerophosphoethanolamine, n-C16:1) | 2-Acyl-sn-glycero-3-phosphoethanolamine (n-C16:1) + H2O → sn-Glycero-3-phosphoethanolamine + H+ + Hexadecenoate (n-C16:1) | cytosol | 3.1.1.5 | CNH35_RS09455 or CNH35_RS06955 | -
LPLIPAL2E180: Lysophospholipase L2 (2-acylglycerophosphoethanolamine, n-C18:0) | 2-Acyl-sn-glycero-3-phosphoethanolamine (n-C18:0) + H2O → sn-Glycero-3-phosphoethanolamine + H+ + octadecanoate (n-C18:0) | cytosol | 3.1.1.5 | CNH35_RS06955 or CNH35_RS09455 | -
LPLIPAL2E181: Lysophospholipase L2 (2-acylglycerophosphoethanolamine, n-C18:1) | 2-Acyl-sn-glycero-3-phosphoethanolamine (n-C18:1) + H2O → sn-Glycero-3-phosphoethanolamine + H+ + octadecenoate (n-C18:1) | cytosol | 3.1.1.5 | CNH35_RS06955 or CNH35_RS09455 | -
LPLIPAL2G120: Lysophospholipase L2 (2-acylglycerophosphoglycerol, n-C12:0) | 2-Acyl-sn-glycero-3-phosphoglycerol (n-C12:0) + H2O → laurate + Glycerophosphoglycerol + H+ | cytosol | 3.1.1.5 | CNH35_RS06955 or CNH35_RS09455 | -
LPLIPAL2G140: Lysophospholipase L2 (2-acylglycerophosphoglycerol, n-C14:0) | 2-Acyl-sn-glycero-3-phosphoglycerol (n-C14:0) + H2O → Glycerophosphoglycerol + H+ + tetradecanoate (n-C14:0) | cytosol | 3.1.1.5 | CNH35_RS09455 or CNH35_RS06955 | -
LPLIPAL2G141: Lysophospholipase L2 (2-acylglycerophosphoglycerol, n-C14:1) | 2-Acyl-sn-glycero-3-phosphoglycerol (n-C14:1) + H2O → Glycerophosphoglycerol + H+ + tetradecenoate (n-C14:1) | cytosol | 3.1.1.5 | CNH35_RS09455 or CNH35_RS06955 | -
LPLIPAL2G160: Lysophospholipase L2 (2-acylglycerophosphoglycerol, n-C16:0) | 2-Acyl-sn-glycero-3-phosphoglycerol (n-C16:0) + H2O → Glycerophosphoglycerol + H+ + Hexadecanoate (n-C16:0) | cytosol | 3.1.1.5 | CNH35_RS06955 or CNH35_RS09455 | -
LPLIPAL2G161: Lysophospholipase L2 (2-acylglycerophosphoglycerol, n-C16:1) | 2-Acyl-sn-glycero-3-phosphoglycerol (n-C16:1) + H2O → Glycerophosphoglycerol + H+ + Hexadecenoate (n-C16:1) | cytosol | 3.1.1.5 | CNH35_RS09455 or CNH35_RS06955 | -
LPLIPAL2G180: Lysophospholipase L2 (2-acylglycerophosphoglycerol, n-C18:0) | 2-Acyl-sn-glycero-3-phosphoglycerol (n-C18:0) + H2O → Glycerophosphoglycerol + H+ + octadecanoate (n-C18:0) | cytosol | 3.1.1.5 | CNH35_RS06955 or CNH35_RS09455 | -
LPLIPAL2G181: Lysophospholipase L2 (2-acylglycerophosphoglycerol, n-C18:1) | 2-Acyl-sn-glycero-3-phosphoglycerol (n-C18:1) + H2O → Glycerophosphoglycerol + H+ + octadecenoate (n-C18:1) | cytosol | 3.1.1.5 | CNH35_RS09455 or CNH35_RS06955 | -